Valine, leucine, and isoleucine metabolism in Enterococcus faecalis T10
Subsystem of AGORA2 Enterococcus faecalis T10, a genome-scale metabolic model of Enterococcus faecalis T10, version 2.01. It holds 16 reactions and 8 genes.

1. (S)-2-methylbutanoyl-CoA:enzyme N6-(dihydrolipoyl)lysine S-(2-methylbutanoyl)transferase, EC 2.3.1.168
   2-methylbutanoyl-CoA(4-) + dihydrolipoamide <-> S-(2-Methylbutanoyl)-dihydrolipoamide + CoA  (cytosol)
   Genes: WMW_RS10315

2. 3-methylbutanoyl-CoA:enzyme N6-(dihydrolipoyl)lysine, EC 2.3.1.168
   dihydrolipoamide + Isovaleryl-CoA <-> S-(2-Methylbutanoyl)-dihydrolipoamide + CoA  (cytosol)
   Genes: WMW_RS10315

3. LPAMMBT2, EC 1.2.4.4
   2-Methyl-1-hydroxybutyl-TPP + lipoamide <-> S-(2-Methylbutanoyl)-dihydrolipoamide + Thiamine diphosphate  (cytosol)
   Genes: WMW_RS10325 and WMW_RS10320

4. Branched-chain alpha-keto acid dehydrogenase, E1 component, beta subunit (EC 1.2.4.4)
   3-methyl-2-oxobutanoate + H+ + Thiamine diphosphate -> 2-Methyl-1-hydroxypropyl-TPP + CO2  (cytosol)
   Genes: WMW_RS10325 and WMW_RS10320

5. LPAMMPT, EC 1.2.4.4
   2-Methyl-1-hydroxypropyl-TPP + lipoamide <-> S-(2-Methylpropanoyl)-dihydrolipoamide + Thiamine diphosphate  (cytosol)
   Genes: WMW_RS10320 and WMW_RS10325

6. 2-methylpropanoyl-coa[c]:enzyme N6-(dihydrolipoyl)lysine, EC 2.3.1.168
   dihydrolipoamide + isobutyryl-CoA(4-) <-> S-(2-Methylpropanoyl)-dihydrolipoamide + CoA  (cytosol)
   Genes: WMW_RS10315

7. 3 methyl 2 oxopentanoate decarboxylase, EC 1.2.4.4
   3-methyl-2-oxopentanoate + H+ + Thiamine diphosphate -> 2-Methyl-1-hydroxybutyl-TPP + CO2  (cytosol)
   Genes: WMW_RS10320 and WMW_RS10325

8. 4-methyl-2-oxopentanoate decarboxylase, EC 1.2.4.4
   4-methyl-2-oxopentanoate + H+ + Thiamine diphosphate -> 3-Methyl-1-hydroxybutyl-TPP + CO2  (cytosol)
   Genes: WMW_RS10325 and WMW_RS10320

9. LPAMMBT, EC 1.2.4.4
   3-Methyl-1-hydroxybutyl-TPP + lipoamide <-> S-(3-Methylbutanoyl)-dihydrolipoamide + Thiamine diphosphate  (cytosol)
   Genes: WMW_RS10325 and WMW_RS10320

10. pyruvatethiamin diphosphate acetaldehydetransferase, EC 2.2.1.6
   H+ + Pyruvate + Thiamine diphosphate -> CO2 + Hydroxy ethyl Thiamin diphosphate  (cytosol)
   Genes: WMW_RS08405 or (WMW_RS09140 and WMW_RS09145)

11. Lipoamide synthase, EC 1.2.4.1
   S-Acetyldihydrolipoamide + Thiamine diphosphate -> Hydroxy ethyl Thiamin diphosphate + lipoamide  (cytosol)
   Genes: WMW_RS09145 and WMW_RS09140

12. Isoleucine Transaminase, EC 2.6.1.42
   2-Oxoglutarate + L-isoleucine <-> 3-methyl-2-oxopentanoate + L-glutamate  (cytosol)
   Genes: 1169295.3.1523_18.peg

13. Leucine Transaminase, EC 2.6.1.42, 2.6.1.6, 2.6.1.67
   2-Oxoglutarate + L-leucine <-> 4-methyl-2-oxopentanoate + L-glutamate  (cytosol)
   Genes: 1169295.3.1523_18.peg

14. Valine Transaminase, EC 2.6.1.42, 2.6.1.6
   2-Oxoglutarate + L-valine <-> 3-methyl-2-oxobutanoate + L-glutamate  (cytosol)
   Genes: 1169295.3.1523_18.peg

15. methylmalonate-semialdehyde dehydrogenase, EC 1.2.1.27
   2-methyl-3-oxopropanoate + CoA + NAD+ -> CO2 + NADH + Propanoyl-CoA  (cytosol)
   Genes: WMW_RS12225

16. methylmalonate-semialdehyde dehydrogenase (malonic semialdehyde), EC 1.2.1.27
   CoA + 3-oxopropanoate + NAD+ -> Acetyl-CoA + CO2 + NADH  (cytosol)
   Genes: WMW_RS12225

Genes: WMW_RS10315, WMW_RS10325, WMW_RS10320, WMW_RS08405, WMW_RS09140, WMW_RS09145, 1169295.3.1523_18.peg, WMW_RS12225